bin_141 (David-Lee86/min-com-choc): pyrimidine deoxyribonucleotide phosphorylation
Organism: an organism or community that the file does not name
4 reactions and 2 genes.

- ATP + dCMP → ADP + dCDP in the cytosol. ATP:CMP phosphotransferase, no gene assigned.
- ATP + dCDP → ADP + dCTP in the cytosol. ATP:nucleoside-diphosphate phosphatransferase, encoded by bin_141_contig3_368172_368594_-.
- ATP + dTMP → ADP + dTDP in the cytosol. ATP:dTMP phosphotransferase, encoded by bin_141_contig5_654143_654775_+.
- ATP + dTDP → ADP + dTTP in the cytosol. ATP:nucleoside-diphosphate phosphatransferase, encoded by bin_141_contig3_368172_368594_-.

Genes: bin_141_contig3_368172_368594_-, bin_141_contig5_654143_654775_+